Cardiolipin Biosynthesis CL(14:0/16:0/18:3(9Z,12Z,15Z)/20:3(5Z,8Z,11Z)) (SMP0082873, PW083891)

Organism: Caenorhabditis elegans
Category: Metabolic

Reactions and transport
1. NADH + Dihydroxyacetone phosphate + Hydrogen Ion => NAD + Glycerol 3-phosphate; enzyme: Glycerol-3-phosphate dehydrogenase [NAD(+)], cytoplasmic (gpdh-2)
2. Tetradecanoyl-CoA + Glycerol 3-phosphate => Coenzyme A + LPA(14:0/0:0); enzyme: Probable glycerol-3-phosphate acyltransferase, mitochondrial (acl-6)
3. Palmityl-CoA + LPA(14:0/0:0) => Coenzyme A + PA(14:0/16:0); enzyme: Putative 1-acyl-sn-glycerol-3-phosphate acyltransferase acl-1 (acl-1)
4. Transport: PA(14:0/16:0) [Mitochondrial Outer Membrane] => PA(14:0/16:0) [Mitochondrial Inner Membrane]
5. Cytidine triphosphate + PA(14:0/16:0) => CDP-DG(14:0/16:0) + Pyrophosphate; enzyme: Phosphatidate cytidylyltransferase (cdgs-1); EC 2.7.7.41
6. CDP-DG(14:0/16:0) + Glycerol 3-phosphate => PGP(14:0/16:0) + Cytidine monophosphate; enzyme: CDP-diacylglycerol--glycerol-3-phosphate 3-phosphatidyltransferase (pgs-1); EC 2.7.8.5
7. PGP(14:0/16:0) + Water => PG(14:0/16:0) + Phosphate; enzyme: Uncharacterized protein (F13D11.3)
8. CDP-DG(18:3(9Z,12Z,15Z)/20:3(5Z,8Z,11Z)) + PG(14:0/16:0) => Cytidine monophosphate + CL(14:0/16:0/18:3(9Z,12Z,15Z)/20:3(5Z,8Z,11Z)); enzyme: Probable cardiolipin synthase (CMP-forming) (crls-1)

Linked pathways
Glycolysis via Dihydroxyacetone phosphate

Proteins
Probable glycerol-3-phosphate dehydrogenase 2 (gpdh-2, P34517); Probable cardiolipin synthase (CMP-forming) (crls-1, O01916); Uncharacterized protein (F13D11.3, Q19388); CDP-diacylglycerol--glycerol-3-phosphate 3-phosphatidyltransferase (pgs-1, Q9BL79); Phosphatidate cytidylyltransferase (cdgs-1, P53439); Putative 1-acyl-sn-glycerol-3-phosphate acyltransferase acl-1 (acl-1, Q93841); Probable glycerol-3-phosphate acyltransferase, mitochondrial (acl-6, Q22949)

Metabolites
CDP-DG(14:0/16:0); CDP-DG(18:3(9Z,12Z,15Z)/20:3(5Z,8Z,11Z)); CL(14:0/16:0/18:3(9Z,12Z,15Z)/20:3(5Z,8Z,11Z)); Coenzyme A; Cytidine monophosphate; Cytidine triphosphate; Dihydroxyacetone phosphate; Glycerol 3-phosphate; Hydrogen Ion; LPA(14:0/0:0); NAD; NADH; PA(14:0/16:0); PG(14:0/16:0); PGP(14:0/16:0); Palmityl-CoA; Phosphate; Pyrophosphate; Tetradecanoyl-CoA; Water

Summary
Cardiolipin (CL) is an important component of the inner mitochondrial membrane where it constitutes about 20% of the total lipid composition. It is essential for the optimal function of numerous enzymes that are involved in mitochondrial energy metabolism (Wikipedia). Cardiolipin biosynthesis occurs mainly in the mitochondria, but there also exists an alternative synthesis route for CDP-diacylglycerol that takes place in the endoplasmic reticulum. This second route may supplement this pathway. All membrane-localized enzymes are coloured dark green in the image. First, dihydroxyacetone phosphate (or glycerone phosphate) from glycolysis is used by the cytosolic enzyme glycerol-3-phosphate dehydrogenase [NAD(+)] to synthesize sn-glycerol 3-phosphate. Second, the mitochondrial outer membrane enzyme glycerol-3-phosphate acyltransferase esterifies an acyl-group to the sn-1 position of sn-glycerol 3-phosphate to form 1-acyl-sn-glycerol 3-phosphate (lysophosphatidic acid or LPA). Third, the enzyme 1-acyl-sn-glycerol-3-phosphate acyltransferase converts LPA into phosphatidic acid (PA or 1,2-diacyl-sn-glycerol 3-phosphate) by esterifying an acyl-group to the sn-2 position of the glycerol backbone. PA is then transferred to the inner mitochondrial membrane to continue cardiolipin synthesis. Fourth, magnesium-dependent phosphatidate cytidylyltransferase catalyzes the conversion of PA into CDP-diacylglycerol. Fifth, CDP-diacylglycerol--glycerol-3-phosphate 3-phosphatidyltransferase synthesizes phosphatidylglycerophosphate (PGP). Sixth, phosphatidylglycerophosphatase and protein-tyrosine phosphatase dephosphorylates PGP to form phosphatidylglycerol (PG). Last, cardiolipin synthase catalyzes the synthesis of cardiolipin by transferring a phosphatidyl group from a second CDP-diacylglycerol to PG.

References
PMID 22409430, PMID 28978773, PMID 26121959